Pathway: Degradation of aromatic compounds - Bacillus sp. BS34A
KEGG pathway bacl01220
Organism: Bacillus sp. BS34A (Prokaryotes > Bacteria > Bacilli > Bacillus)
Genes are placed on KEGG's reference pathway by orthology. The organism may not use every step.
Class: Pathway map

Microorganisms are known to be capable of degrading diverse chemical substances including man-made chemicals in the environment that are mostly aromatic compounds. This diagram illustrates combination patterns of reaction modules for biodegradation of aromatic compounds, consisting of three main types of ring dihydroxylation modules, followed by meta- or ortho-cleavage modules, together with an optional preprocessing module for converting methyl group to carboxyl group on the aromatic ring.

Reactions:
Catechol => 2-Hydroxymuconate semialdehyde. Catechol + Oxygen <=> 2-Hydroxymuconate semialdehyde (R00816, EC 1.13.11.2). Catalysed by catechol 2,3-dioxygenase: catE (BS34A_09210).
2-Hydroxymuconate <=> gamma-Oxalocrotonate (R03966, EC 5.3.2.6). Catalysed by 4-oxalocrotonate tautomerase: ywhB (BS34A_40680).
4-Methylcatechol => 2-Hydroxy-5-methyl-cis,cis-muconic semialdehyde. 4-Methylcatechol + Oxygen <=> 2-Hydroxy-5-methyl-cis,cis-muconic semialdehyde (R05295, EC 1.13.11.2). Catalysed by catechol 2,3-dioxygenase: catE.
2-Hydroxy-5-methyl-cis,cis-muconate <=> 2-Oxo-5-methyl-cis-muconate (R05389, EC 5.3.2.6). Catalysed by 4-oxalocrotonate tautomerase: ywhB.
2-Carboxy-2,5-dihydro-5-oxofuran-2-acetate => 2-Oxo-2,3-dihydrofuran-5-acetate. 2-Carboxy-2,5-dihydro-5-oxofuran-2-acetate <=> 2-Oxo-2,3-dihydrofuran-5-acetate + CO2 (R03470, EC 4.1.1.44). Catalysed by 4-carboxymuconolactone decarboxylase: BS34A_29470.
2,3-Dihydroxytoluene => 2-Hydroxy-6-keto-2,4-heptadienoate. 2,3-Dihydroxytoluene + Oxygen <=> 2-Hydroxy-6-keto-2,4-heptadienoate (R04089, EC 1.13.11.2). Catalysed by catechol 2,3-dioxygenase: catE.
Phenol => 4-Hydroxybenzoate. 4-Hydroxybenzoate <=> Phenol + CO2 (R01238, EC 4.1.1.61). Catalysed by vanillate/4-hydroxybenzoate decarboxylase subunit C: ubiD (BS34A_04200); flavin prenyltransferase: yclB (BS34A_04190); vanillate/4-hydroxybenzoate decarboxylase subunit D: bsdD (BS34A_04210).
4-Hydroxyphenylacetate => 3,4-Dihydroxyphenylacetate. 4-Hydroxyphenylacetate + Oxygen + NADH + H+ <=> 3,4-Dihydroxyphenylacetate + NAD+ + H2O (R02698, EC 1.14.14.9). Catalysed by 4-hydroxyphenylacetate 3-monooxygenase: yoaI (BS34A_20630).
3-Vinylcatechol => 2-Hydroxy-6-oxoocta-2,4,7-trienoate. 3-Vinylcatechol + Oxygen <=> 2-Hydroxy-6-oxoocta-2,4,7-trienoate (R05404, EC 1.13.11.2). Catalysed by catechol 2,3-dioxygenase: catE.
1-Hydroxymethylnaphthalene => 1-Naphthaldehyde. 1-Hydroxymethylnaphthalene + NAD+ <=> 1-Naphthaldehyde + NADH + H+ (R06917, EC 1.1.1.1). Catalysed by S-(hydroxymethyl)glutathione dehydrogenase / alcohol dehydrogenase: adhB (BS34A_29430).
(2-Naphthyl)methanol => 2-Naphthaldehyde. (2-Naphthyl)methanol + NAD+ <=> 2-Naphthaldehyde + NADH + H+ (R06927, EC 1.1.1.1). Catalysed by S-(hydroxymethyl)glutathione dehydrogenase / alcohol dehydrogenase: adhB.
